AGORA2 Escherichia coli DEC1A: Fluorobenzoate degradation
Organism: Escherichia coli DEC1A
3 reactions and 1 gene.

1. 3-fluorocyclohexadiene-cis,cis-1,2-diol-1-carboxylate:NAD+oxidoreductase (decarboxylating) (3FCHDCOR)
   3-Fluorocyclohexadiene-cis,cis-1,2-diol-1-carboxylate + NAD+ => 3-Fluorocatechol + CO2 + NADH  (cytosol)
   Genes: WP_000347657.1

2. 4-fluorocyclohexadiene-cis,cis-1,2-diol-1-carboxylate:NAD+oxidoreductase (decarboxylating) (4FCHDCOR)
   4-Fluorocyclohexadiene-cis,cis-1,2-diol-1-carboxylate + NAD+ <=> 4-Fluorocatechol + CO2 + NADH  (cytosol)
   Genes: WP_000347657.1

3. 5-Fluorocyclohexadiene-cis,cis-1,2-diol-1-carboxylate:NAD+oxidoreductase (decarboxylating) (5FCHDCOR)
   5-Fluorocyclohexadiene-cis,cis-1,2-diol-1-carboxylate + NAD+ <=> 4-Fluorocatechol + CO2 + NADH  (cytosol)
   Genes: WP_000347657.1